Nostoc_sp__PCC_7120_net_KBase_model (jackmeersman/ComputationalBiologyResearch): Taurine and hypotaurine metabolism
Organism: Nostoc sp. PCC 7120 = FACHB-418
3 reactions and 4 genes.
The model file names no subsystems; reactions are grouped by the subsystem or pathway that their identifiers have in BiGG, VMH, KEGG or MetaCyc, so a group may be only a fragment of its pathway.

- H+ + L-Cysteate <=> CO2 + Taurine in the cytosol_0. 3 Sulfo L alanine carboxy lyase taurine forming (EC 4.1.1.-, 4.1.1.15, 4.1.1.29), encoded by kb|g.74.peg.5124.
- L-Arginine + Taurine <=> Ornithine + Taurocyamine in the cytosol_0. L-arginine:taurine amidinotransferase (EC 2.1.4.1), encoded by kb|g.74.peg.4846 or kb|g.74.peg.2752.
- ATP + Acetate <=> ADP + Acetylphosphate in the cytosol_0. ATP:acetate phosphotransferase (EC 2.7.2.1, 2.7.2.15), encoded by kb|g.74.peg.2719.